combined_model (LewisLabUCSD/celegans_reconciliation): Transport,extracellular
Organism: an organism or community that the file does not name
8 reactions.

1. RXN909_344_c, EC 3.4.13.5
   H2O + ala-Val => L-valine + L-alanine  (cytosol)

2. RXN909_348_c, EC 3.4.13.18
   2 H2O + ala-ala-ala => 3 L-alanine  (cytosol)

3. RXN909_351_c, EC 3.4.13.18
   2 H2O + lys-tyr-glu => L-lysine + L-glutamate + L-tyrosine  (cytosol)

4. RXN909_349_c, EC 3.4.13.18
   2 H2O + gly-gly-gly => 3 Glycine  (cytosol)

5. RXN909_350_c, EC 3.4.13.18
   2 H2O + met-ala-met => 2 L-methionine + L-alanine  (cytosol)

6. RXN909_352_c, EC 3.4.13.18
   2 H2O + glu-gly-phe => phenylalanine + Glycine + L-glutamate  (cytosol)

7. Xaa-methyl-His dipeptidase (3_4_13_5_RXN_c), EC 3.4.13.5
   H2O + L-Ala-L-Glu => L-glutamate + L-alanine  (cytosol)

8. RXN909_343_c, EC 3.4.13.5
   H2O + ala-lys => L-lysine + L-alanine  (cytosol)